Path2Models BMID000000142684: Fructose and mannose metabolism
Organism: Desulfosporosinus acidiphilus (strain DSM 22704 / JCM 16185 / SJ4)
15 reactions and 14 genes.
The model assigns no subsystems; reactions are grouped by the KEGG pathway of their KEGG reaction, so a group may be only a fragment of its pathway. Arrows are two-way because the pipeline did not curate directions.

1. D-fructose-1,6-bisphosphate D-glyceraldehyde-3-phosphate-lyase (glycerone-phosphate-forming) (MNXR2184_i), EC 4.1.2.13
   D-fructofuranose 1,6-bisphosphate(4-) ⇌ D-glyceraldehyde 3-phosphate + glycerone phosphate  (intracellular)
   Genes: Desaci_2756
   KEGG R01068, R01070

2. D-glyceraldehyde-3-phosphate aldose-ketose-isomerase (MNXR5115_i), EC 5.3.1.1
   glycerone phosphate ⇌ D-glyceraldehyde 3-phosphate  (intracellular)
   Genes: Desaci_4573
   KEGG R01015

3. D-Fructose 1-phosphate D-glyceraldehyde-3-phosphate-lyase (MNXR2185_i), EC 4.1.2.13
   D-glyceraldehyde + glycerone phosphate ⇌ D-fructofuranose 1-phosphate(2-)  (intracellular)
   Genes: Desaci_2756
   KEGG R02568

4. Protein-N(pai)-phosphohistidine:sugar N(pai)-phosphotransferase (MNXR59461_i), EC 2.7.1.69
   2 H(+) + Protein histidine + D-fructofuranose 1-phosphate(2-) ⇌ beta-D-fructofuranose + Protein N(pi)-phospho-L-histidine  (intracellular)
   Genes: Desaci_4149
   KEGG R03232

5. Protein-N(pai)-phosphohistidine:sugar N(pai)-phosphotransferase (MNXR35750_i), EC 2.7.1.69
   2 H(+) + Protein histidine + D-sorbitol-6-phosphate ⇌ D-mannitol + Protein N(pi)-phospho-L-histidine  (intracellular)
   Genes: Desaci_0954 or Desaci_0956
   KEGG R02704

6. alpha-D-Glucose aldose-ketose-isomerase (MNXR59201_i), EC 5.3.1.5
   alpha-D-glucose ⇌ beta-D-fructofuranose  (intracellular)
   Genes: Desaci_1034
   KEGG R00878

7. ATP:D-fructose 1-phosphotransferase (MNXR20480_i), EC 2.7.1.3
   H(+) + ADP + D-fructofuranose 1-phosphate(2-) ⇌ beta-D-fructofuranose + ATP  (intracellular)
   Genes: Desaci_4149
   KEGG R00866

8. ATP:D-fructose-1-phosphate 6-phosphotransferase (MNXR2301_i), EC 2.7.1.56
   H(+) + D-fructofuranose 1,6-bisphosphate(4-) + ADP ⇌ ATP + D-fructofuranose 1-phosphate(2-)  (intracellular)
   Genes: Desaci_0957 or Desaci_4151
   KEGG R02071

9. L-Fuculose-1-phosphate lactaldehyde-lyase (MNXR2194_i), EC 4.1.2.17
   (S)-lactaldehyde + glycerone phosphate ⇌ L-fuculose 1-phosphate(2-)  (intracellular)
   Genes: Desaci_2289
   KEGG R02262

10. ATP:D-fructose-6-phosphate 1-phosphotransferase (MNXR39694_i), EC 2.7.1.11
   H(+) + D-fructofuranose 1,6-bisphosphate(4-) + ADP ⇌ ATP + beta-D-fructofuranose 6-phosphate(2-)  (intracellular)
   Genes: Desaci_0927 or Desaci_3087 or Desaci_4647
   KEGG R00756, R04779

11. D-Fructose-1,6-bisphosphate 1-phosphohydrolase (MNXR39683_i), EC 3.1.3.11
   H2O + D-fructofuranose 1,6-bisphosphate(4-) ⇌ beta-D-fructofuranose 6-phosphate(2-) + phosphate  (intracellular)
   Genes: Desaci_4647 or Desaci_0927 or Desaci_3087
   KEGG R00762, R04780

12. diphosphate:D-fructose-6-phosphate 1-phosphotransferase (MNXR39690_i), EC 2.7.1.90
   H(+) + D-fructofuranose 1,6-bisphosphate(4-) + phosphate ⇌ diphosphate(3-) + beta-D-fructofuranose 6-phosphate(2-)  (intracellular)
   Genes: Desaci_0927 or Desaci_3087 or Desaci_4647
   KEGG R00764, R02073

13. GTP:alpha-D-mannose-1-phosphate guanylyltransferase (MNXR3412_i), EC 2.7.7.13
   H(+) + GTP + alpha-D-mannose 1-phosphate(2-) ⇌ diphosphate(3-) + GDP-alpha-D-mannose  (intracellular)
   Genes: Desaci_4404
   KEGG R00885

14. GDP-mannose 4,6-hydro-lyase (GDP-4-dehydro-6-deoxy-D-mannose-forming) (MNXR2783_i), EC 4.2.1.47
   H2O + GDP-4-dehydro-6-deoxy-alpha-D-mannose(2-) ⇌ GDP-alpha-D-mannose  (intracellular)
   Genes: Desaci_4420
   KEGG R00888

15. GDP:D-mannose-1-phosphate guanylyltransferase (MNXR55693_i), EC 2.7.7.22
   H(+) + GDP-alpha-D-mannose + phosphate ⇌ H(+) + GDP(2-) + alpha-D-mannose 1-phosphate(2-)  (intracellular)
   Genes: Desaci_4404
   KEGG R00883

Genes: Desaci_2756, Desaci_4573, Desaci_0927, Desaci_3087, Desaci_4647, Desaci_4149, Desaci_1034, Desaci_0954, Desaci_0956, Desaci_4420, Desaci_4404, Desaci_0957, Desaci_4151, Desaci_2289